45851.0 (lanl/friendlyNets): Starch and sucrose metabolism
Organism: Eshraghiella crossota
7 reactions and 7 genes.
The model file names no subsystems; reactions are grouped by the subsystem or pathway that their identifiers have in BiGG, VMH, KEGG or MetaCyc, so a group may be only a fragment of its pathway.

1. maltose glucohydrolase, EC 3.2.1.20
   H2O + Maltose -> 2 D-Glucose  (cytosol)
   Genes: NQ527_RS01385

2. Amylomaltase (maltotetraose), EC 2.4.1.25, 2.4.1.8, 3.2.1.20
   Maltose + Maltotetraose <-> D-Glucose + Maltopentaose  (cytosol)
   Genes: malQ or NQ527_RS12805

3. Maltose:phosphate 1-beta-D-glucosyltransferase, EC 2.4.1.8
   Phosphate + Maltose <-> beta-D-Glucose 1-phosphate + D-Glucose  (cytosol)
   Genes: NQ527_RS00865 or NQ527_RS12805

4. Amylomaltase (maltopentaose), EC 2.4.1.25, 2.4.1.8, 3.2.1.20
   Maltose + Maltopentaose <-> Maltohexaose + D-Glucose  (cytosol)
   Genes: malQ or NQ527_RS12805

5. Amylomaltase (maltotriose), EC 2.4.1.25, 2.4.1.8, 3.2.1.20
   Amylotriose + Maltose <-> D-Glucose + Maltotetraose  (cytosol)
   Genes: malQ or NQ527_RS12805

6. ATP:alpha-D-glucose-1-phosphate adenylyltransferase, EC 2.7.7.27
   ATP + Glucose-1-phosphate -> ADPglucose + PPi  (cytosol)
   Genes: NQ527_RS11515 or glgD

7. CTP:alpha-D-glucose-1-phosphate cytidylyltransferase, EC 2.7.7.33
   CTP + Glucose-1-phosphate -> CDP-glucose + PPi  (cytosol)
   Genes: rfbF

Genes: NQ527_RS01385, malQ, NQ527_RS12805, NQ527_RS11515, glgD, NQ527_RS00865, rfbF